Methane metabolism in Bacillus mycoides VDM022
Subsystem of AGORA2 Bacillus mycoides VDM022, a genome-scale metabolic model of Bacillus mycoides VDM022, version 2.01. It holds 3 reactions and 2 genes.

reaction | equation | compartment | EC | gene rule | PMID
alpha,beta-Dihydroxyethyl-TPP:formaldehyde glycolaldehydetransferase | alpha,beta-Dihydroxyethyl-ThDP + formaldehyde <=> glycerone + proton + Thiamine diphosphate | cytosol | - | WP_002129043.1 | -
D-Xylulose-5-phosphate:formaldehyde glycolaldehydetransferase | formaldehyde + D-xylulose 5-phosphate(2-) <=> glycerone + Glyceraldehyde 3-phosphate | cytosol | - | WP_002129043.1 | -
5,10-Methylenetetrahydromethanopterin: NADP+ Oxidoreductase | 5,10-Methylenetetrahydromethanopterin + Nicotinamide adenine dinucleotide phosphate <=> 5,10-Methenyl-5,6,7,8-tetrahydromethanopterin + Nicotinamide adenine dinucleotide phosphate - reduced | cytosol | - | WP_002124887.1 | -

Genes: WP_002129043.1, WP_002124887.1